A KEGG organism pathway
Organism: Bordetella bronchiseptica 253 (Prokaryotes > Bacteria > Betaproteobacteria > Bordetella)
Genes are placed on KEGG's reference pathway by orthology. The organism may not use every step.

## Genes
- BN112_2607: arginase [K01476; EC 3.5.3.1]
- petA (BN112_3560): ubiquinol-cytochrome C reductase iron-sulfur subunit [K00411; EC 7.1.1.8]

This pathway is Efferocytosis - Bordetella bronchiseptica 253.
KEGG pathway bbh04148
Class: Cellular Processes > Transport and catabolism
